One subsystem of blankName (JBiaggi/GECKO), a genome-scale metabolic model of Yarrowia lipolytica CLIB122: 3 reactions and 3 genes.

1. phenylpyruvate decarboxylase
   H+_p+1 + keto-phenylpyruvate + 2.31181 prot_Q6C9L5 => CO2 + phenylacetaldehyde  (cytoplasm)
   Genes: YALI0D10131g

2. phenylpyruvate decarboxylase
   H+_p+1 + keto-phenylpyruvate + 0.751488 prot_Q6CDI5 => CO2 + phenylacetaldehyde  (cytoplasm)
   Genes: YALI0C00253g

3. phenylpyruvate decarboxylase
   H+_p+1 + keto-phenylpyruvate + 0.568794 prot_Q6CA04 => CO2 + phenylacetaldehyde  (cytoplasm)
   Genes: YALI0D06930g

Genes: YALI0D10131g, YALI0C00253g, YALI0D06930g

Subsystem: Phenylalanine metabolism